A KEGG organism pathway
Organism: Rhodococcus sp. WB9 (Prokaryotes > Bacteria > Actinomycetota > Rhodococcus) (part 6 of 10)
Projected from a reference pathway through KEGG orthologs, so not all of it need apply to this organism.

Reaction sequence 87
(5) Adenylated molybdopterin <=> Molybdoenzyme molybdenum cofactor. Adenylated molybdopterin + Molybdate <=> Molybdoenzyme molybdenum cofactor + AMP + H2O (R09735, EC 2.10.1.1). Catalysed by molybdopterin molybdotransferase: FND50_10510, FND50_14680.

Reaction sequence 88 (genes listed for only part of it)
(1) L-Glutamate + L-Cysteine <=> gamma-L-Glutamyl-L-cysteine. ATP + L-Glutamate + L-Cysteine <=> ADP + Orthophosphate + gamma-L-Glutamyl-L-cysteine (R00894, EC 6.3.2.2). Catalysed by glutamate---cysteine ligase: egtA (FND50_10870); glutamate---cysteine ligase / carboxylate-amine ligase: FND50_24410, FND50_29045.
(2) New starting compound: L-Histidine <=> Hercynine. L-Histidine + 3 S-Adenosyl-L-methionine + H+ <=> Hercynine + 3 S-Adenosyl-L-homocysteine (R01169, EC 2.1.1.44). Catalysed by L-histidine Nalpha-methyltransferase: egtD (FND50_10885).
(3) gamma-L-Glutamyl-L-cysteine + Hercynine <=> gamma-L-Glutamyl-S-(hercyn-2-yl)-L-cysteine S-oxide. Hercynine + gamma-L-Glutamyl-L-cysteine + Oxygen <=> gamma-L-Glutamyl-S-(hercyn-2-yl)-L-cysteine S-oxide + H2O (R11013, EC 1.14.99.50). Catalysed by gamma-glutamyl hercynylcysteine S-oxide synthase: FND50_10875.
(4) gamma-L-Glutamyl-S-(hercyn-2-yl)-L-cysteine S-oxide <=> S-(Hercyn-2-yl)-L-cysteine S-oxide. gamma-L-Glutamyl-S-(hercyn-2-yl)-L-cysteine S-oxide + H2O <=> S-(Hercyn-2-yl)-L-cysteine S-oxide + L-Glutamate (R11021, EC 3.5.1.118). Catalysed by gamma-glutamyl hercynylcysteine S-oxide hydrolase: egtC (FND50_10880).
(5) S-(Hercyn-2-yl)-L-cysteine S-oxide <=> Ergothioneine. Reaction R11023. No gene is listed for this step.

Reaction sequence 89
(1) Chorismate <=> Prephenate (R01715, EC 5.4.99.5). Catalysed by chorismate mutase: FND50_00750, FND50_10175.
(2) Prephenate <=> Phenylpyruvate. Prephenate <=> Phenylpyruvate + H2O + CO2 (R01373, EC 4.2.1.51). Catalysed by prephenate dehydratase: pheA (FND50_02445).
(3) Phenylpyruvate <=> L-Phenylalanine. L-Phenylalanine + 2-Oxoglutarate <=> Phenylpyruvate + L-Glutamate (R00694, EC 2.6.1.9). Catalysed by histidinol-phosphate aminotransferase: hisC, FND50_23125, FND50_23895, FND50_24265.

Reaction sequence 90
(1) Dimethylallyl diphosphate + Isopentenyl diphosphate <=> Geranyl diphosphate. Dimethylallyl diphosphate + Isopentenyl diphosphate <=> Diphosphate + Geranyl diphosphate (R01658, EC 2.5.1.1). Catalysed by geranylgeranyl diphosphate synthase, type I: FND50_23505.
(2) Geranyl diphosphate + Isopentenyl diphosphate <=> trans,trans-Farnesyl diphosphate. Geranyl diphosphate + Isopentenyl diphosphate <=> Diphosphate + trans,trans-Farnesyl diphosphate (R02003, EC 2.5.1.10). Catalysed by geranylgeranyl diphosphate synthase, type I: FND50_23505.
(3) trans,trans-Farnesyl diphosphate + Isopentenyl diphosphate <=> Geranylgeranyl diphosphate. trans,trans-Farnesyl diphosphate + Isopentenyl diphosphate <=> Diphosphate + Geranylgeranyl diphosphate (R02061, EC 2.5.1.29). Catalysed by geranylgeranyl diphosphate synthase, type I: FND50_23505.

Reaction sequence 91 (genes listed for only part of it)
(1) Putrescine <=> gamma-L-Glutamylputrescine. Reaction R07414. No gene is listed for this step.
(2) gamma-L-Glutamylputrescine <=> gamma-Glutamyl-gamma-aminobutyraldehyde. gamma-L-Glutamylputrescine + H2O + Oxygen <=> gamma-Glutamyl-gamma-aminobutyraldehyde + Ammonia + Hydrogen peroxide (R07415, EC 1.4.3.-). Catalysed by gamma-glutamylputrescine oxidase: FND50_33970.
(3) gamma-Glutamyl-gamma-aminobutyraldehyde <=> 4-(L-gamma-Glutamylamino)butanoate. gamma-Glutamyl-gamma-aminobutyraldehyde + NAD+ + H2O <=> 4-(L-gamma-Glutamylamino)butanoate + NADH + H+ (R07417, EC 1.2.1.99). Catalysed by 4-(gamma-glutamylamino)butanal dehydrogenase: FND50_27095. Alternatively: gamma-Glutamyl-gamma-aminobutyraldehyde + NADP+ + H2O <=> 4-(L-gamma-Glutamylamino)butanoate + NADPH + H+ (R07418, EC 1.2.1.99). Catalysed by 4-(gamma-glutamylamino)butanal dehydrogenase: FND50_27095.
(4) 4-(L-gamma-Glutamylamino)butanoate <=> 4-Aminobutanoate. Reaction R07419. No gene is listed for this step.

Reaction sequence 92 (genes listed for only part of it)
(1) Tetrahydrofolate <=> 5,10-Methylenetetrahydrofolate. Reaction R00945 (FND50_11615, FND50_27255, FND50_32165), as in step 4 of reaction sequence 83.
(2) 5,10-Methylenetetrahydrofolate <=> 5,10-Methenyltetrahydrofolate. 5,10-Methylenetetrahydrofolate + NADP+ <=> 5,10-Methenyltetrahydrofolate + NADPH (R01220, EC 1.5.1.5). Catalysed by methylenetetrahydrofolate dehydrogenase (NADP+) / methenyltetrahydrofolate cyclohydrolase: FND50_13700, FND50_27235.
(3) 5,10-Methenyltetrahydrofolate <=> 10-Formyltetrahydrofolate. 5,10-Methenyltetrahydrofolate + H2O <=> 10-Formyltetrahydrofolate + H+ (R01655, EC 3.5.4.9). Catalysed by methylenetetrahydrofolate dehydrogenase (NADP+) / methenyltetrahydrofolate cyclohydrolase: FND50_13700, FND50_27235; methenyltetrahydrofolate cyclohydrolase: FND50_27230.
(4) 10-Formyltetrahydrofolate <=> Tetrahydrofolate. Reaction R00943. No gene is listed for this step.

Reaction sequence 93 (genes listed for only part of it)
(1) Pyruvate <=> (R)-2-Methylmalate. Reaction R07399. No gene is listed for this step.
(2) (R)-2-Methylmalate <=> 2-Methylmaleate. (R)-2-Methylmalate <=> 2-Methylmaleate + H2O (R03896, EC 4.2.1.35). Catalysed by 3-isopropylmalate/(R)-2-methylmalate dehydratase large subunit: leuC; 3-isopropylmalate/(R)-2-methylmalate dehydratase small subunit: leuD.
(3) 2-Methylmaleate <=> D-erythro-3-Methylmalate. 2-Methylmaleate + H2O <=> D-erythro-3-Methylmalate (R03898, EC 4.2.1.35). Catalysed by 3-isopropylmalate/(R)-2-methylmalate dehydratase large subunit: leuC; 3-isopropylmalate/(R)-2-methylmalate dehydratase small subunit: leuD.
(4) D-erythro-3-Methylmalate <=> 2-Oxobutanoate. 2-Oxobutanoate + CO2 + NADH + H+ <=> D-erythro-3-Methylmalate + NAD+ (R00994, EC 1.1.1.85). Catalysed by 3-isopropylmalate dehydrogenase: FND50_14990, FND50_22895.

Reaction sequence 94 (genes listed for only part of it)
(1) Cyclohexane-1-carboxylate <=> Cyclohexane-1-carbonyl-CoA. Cyclohexane-1-carboxylate + CoA + ATP <=> Cyclohexane-1-carbonyl-CoA + AMP + Diphosphate (R05620, EC 6.2.1.-). Catalysed by cyclohexanecarboxylate-CoA ligase: FND50_05450.
(2) Cyclohexane-1-carbonyl-CoA <=> Cyclohex-1-ene-1-carbonyl-CoA. Cyclohexane-1-carbonyl-CoA + Acceptor <=> Cyclohex-1-ene-1-carbonyl-CoA + Reduced acceptor (R05619, EC 1.3.-.-). Catalysed by cyclohexanecarboxyl-CoA dehydrogenase: FND50_05720.
(3) Cyclohex-1-ene-1-carbonyl-CoA <=> 2-Hydroxycyclohexane-1-carbonyl-CoA. Reaction R05600. No gene is listed for this step.
(4) 2-Hydroxycyclohexane-1-carbonyl-CoA <=> 2-Oxocyclohexane-1-carbonyl-CoA. 2-Hydroxycyclohexane-1-carbonyl-CoA + NAD+ <=> 2-Oxocyclohexane-1-carbonyl-CoA + NADH + H+ (R05582, EC 1.1.1.-). Catalysed by 2-hydroxycyclohexanecarboxyl-CoA dehydrogenase: FND50_05510, FND50_31465.
(5) 2-Oxocyclohexane-1-carbonyl-CoA <=> Pimeloyl-CoA. Reaction R05592. No gene is listed for this step.

Reaction sequence 95 (genes listed for only part of it)
(1) 5-(2-Hydroxyethyl)-4-methylthiazole <=> 4-Methyl-5-(2-phosphooxyethyl)thiazole. Reaction R04448. No gene is listed for this step.
(2) New starting compound: 4-Amino-5-hydroxymethyl-2-methylpyrimidine <=> 4-Amino-2-methyl-5-(phosphooxymethyl)pyrimidine. ATP + 4-Amino-5-hydroxymethyl-2-methylpyrimidine <=> ADP + 4-Amino-2-methyl-5-(phosphooxymethyl)pyrimidine (R03471, EC 2.7.1.49). Catalysed by hydroxymethylpyrimidine/phosphomethylpyrimidine kinase: thiD.
(3) 4-Amino-2-methyl-5-(phosphooxymethyl)pyrimidine <=> 4-Amino-5-hydroxymethyl-2-methylpyrimidine diphosphate. Reaction R04509 (thiD), as in step 7 of reaction sequence 80.
(4) 4-Amino-5-hydroxymethyl-2-methylpyrimidine diphosphate + 4-Methyl-5-(2-phosphooxyethyl)thiazole <=> Thiamin monophosphate. 4-Amino-5-hydroxymethyl-2-methylpyrimidine diphosphate + 4-Methyl-5-(2-phosphooxyethyl)thiazole <=> Diphosphate + Thiamin monophosphate (R03223, EC 2.5.1.3). Catalysed by thiamine-phosphate pyrophosphorylase: FND50_29140.

Reaction sequence 96 (genes listed for only part of it)
(1) Putrescine <=> N-Acetylputrescine. Reaction R01156. No gene is listed for this step.
(2) N-Acetylputrescine <=> N4-Acetylaminobutanal. N-Acetylputrescine + H2O + Oxygen <=> N4-Acetylaminobutanal + Ammonia + Hydrogen peroxide (R04025, EC 1.4.3.4). Catalysed by monoamine oxidase: FND50_26990.
(3) N4-Acetylaminobutanal <=> 4-Acetamidobutanoate. N4-Acetylaminobutanal + NAD+ + H2O <=> 4-Acetamidobutanoate + NADH + H+ (R05050, EC 1.2.1.3). Catalysed by aldehyde dehydrogenase (NAD+): FND50_06165, FND50_08645, FND50_17015, FND50_21585, FND50_32705, FND50_33410, FND50_33505, FND50_33510, FND50_33610.
(4) 4-Acetamidobutanoate <=> 4-Aminobutanoate. Reaction R01987. No gene is listed for this step.

Reaction sequence 97 (genes listed for only part of it)
(1) Nitrate <=> Nitrite. Reaction R00791 or R00794 or R00796 or R00798. No gene is listed for this step.
(2) Nitrite <=> Ammonia. Ammonia + 3 NAD+ + 2 H2O <=> Nitrite + 3 NADH + 3 H+ (R00787, EC 1.7.1.15, 1.7.1.4). Catalysed by nitrite reductase (NADH) large subunit: nirB (FND50_14380); nitrite reductase (NADH) small subunit: nirD (FND50_14385); nitrite reductase [NAD(P)H] small subunit: FND50_22280; nitrite reductase [NAD(P)H] large subunit: FND50_22275. Alternatively: Ammonia + 3 NADP+ + 2 H2O <=> Nitrite + 3 NADPH + 3 H+ (R00789, EC 1.7.1.4). Catalysed by nitrite reductase [NAD(P)H] small subunit: FND50_22280; nitrite reductase [NAD(P)H] large subunit: FND50_22275.

Reaction sequence 98 (genes listed for only part of it)
(1) Toluene <=> Benzyl alcohol. Reaction R02550. No gene is listed for this step.
(2) Benzyl alcohol <=> Benzaldehyde. Benzyl alcohol + NAD+ <=> Benzaldehyde + NADH + H+ (R01763, EC 1.1.1.90). Catalysed by aryl-alcohol dehydrogenase: FND50_05415, FND50_05815.
(3) Benzaldehyde <=> Benzoate. Benzaldehyde + NAD+ + H2O <=> Benzoate + NADH + H+ (R01419, EC 1.2.1.28). Catalysed by benzaldehyde dehydrogenase (NAD): FND50_31610.

Reaction sequence 99
(1) Starch <=> D-Glucose 1-phosphate. Starch + Orthophosphate <=> Amylose + D-Glucose 1-phosphate (R02111, EC 2.4.1.1). Catalysed by glycogen phosphorylase: FND50_25530; 4-alpha-glucanotransferase: malQ (FND50_06940).
(2) D-Glucose 1-phosphate <=> D-Glucose 6-phosphate (R08639, EC 5.4.2.2). Catalysed by phosphoglucomutase: FND50_14605.

Reaction sequence 100 (genes listed for only part of it)
(1) Lycopene <=> gamma-Carotene (R05341, EC 5.5.1.19). Catalysed by lycopene beta-cyclase: FND50_18225.
(2) gamma-Carotene <=> beta-Carotene (R03824, EC 5.5.1.19). Catalysed by lycopene beta-cyclase: FND50_18225.
(3) beta-Carotene => beta-Cryptoxanthin. Reaction R07558. No gene is listed for this step.
(4) beta-Cryptoxanthin => Zeaxanthin. Reaction R07559. No gene is listed for this step.

Further reactions
* (25R)-3alpha,7alpha,12alpha-Trihydroxy-5beta-cholestan-26-oyl-CoA <=> (25S)-3alpha,7alpha,12alpha-Trihydroxy-5beta-cholestan-26-oyl-CoA (R08734, EC 5.1.99.4). Catalysed by alpha-methylacyl-CoA racemase: FND50_05530, FND50_08040, FND50_10115, FND50_33040.
* (25R)-3alpha,7alpha-Dihydroxy-5beta-cholestanoyl-CoA <=> (25S)-3alpha,7alpha-Dihydroxy-5beta-cholestanoyl-CoA (R08739, EC 5.1.99.4). Catalysed by alpha-methylacyl-CoA racemase: FND50_05530, FND50_08040, FND50_10115, FND50_33040.
* Obtusifoliol <=> 4alpha-Methyl-5alpha-ergosta-8,14,24(28)-trien-3beta-ol. Obtusifoliol + 3 [Reduced NADPH---hemoprotein reductase] + 3 Oxygen <=> 4alpha-Methyl-5alpha-ergosta-8,14,24(28)-trien-3beta-ol + Formate + 3 [Oxidized NADPH---hemoprotein reductase] + 4 H2O (R05731, EC 1.14.14.154). Catalysed by sterol 14alpha-demethylase: FND50_06205.
* 3-Hydroxypropionyl-CoA <=> Propenoyl-CoA. 3-Hydroxypropionyl-CoA <=> Propenoyl-CoA + H2O (R03045, EC 4.2.1.116, 4.2.1.17). Catalysed by enoyl-CoA hydratase: FND50_02705, FND50_14805, FND50_16985, FND50_26025; 3-hydroxyacyl-CoA dehydrogenase / enoyl-CoA hydratase / 3-hydroxybutyryl-CoA epimerase: FND50_03255, FND50_21130; 3-hydroxypropionyl-coenzyme A dehydratase: FND50_21830.
* Propenoyl-CoA <=> Propanoyl-CoA. Propanoyl-CoA + NADP+ <=> Propenoyl-CoA + NADPH + H+ (R00919, EC 1.3.1.-). Catalysed by acrylyl-CoA reductase (NADPH): FND50_31530, FND50_34830.
* 2-Methylfumaryl-CoA <=> 3-Methylfumaryl-CoA (R09283, EC 5.4.1.3). Catalysed by 2-methylfumaryl-CoA isomerase: FND50_31990.
* Lanosterol <=> 4,4-Dimethyl-5alpha-cholesta-8,14,24-trien-3beta-ol. Lanosterol + 3 [Reduced NADPH---hemoprotein reductase] + 3 Oxygen <=> 4,4-Dimethyl-5alpha-cholesta-8,14,24-trien-3beta-ol + Formate + 3 [Oxidized NADPH---hemoprotein reductase] + 4 H2O (R05640, EC 1.14.14.154). Catalysed by sterol 14alpha-demethylase: FND50_06205.
* OPC8-CoA <=> trans-2-Enoyl-OPC8-CoA. OPC8-CoA + FAD <=> trans-2-Enoyl-OPC8-CoA + FADH2 (R07888, EC 1.3.3.6). Catalysed by acyl-CoA oxidase: FND50_28455.
* 3-Oxo-OPC8-CoA <=> OPC6-CoA. OPC6-CoA + Acetyl-CoA <=> CoA + 3-Oxo-OPC8-CoA (R07891, EC 2.3.1.16). Catalysed by acetyl-CoA acyltransferase: FND50_02010, FND50_05130, FND50_05495, FND50_06240, FND50_08065, FND50_10045, FND50_11390, FND50_16495, FND50_20600, FND50_29665, FND50_32355, FND50_34410, FND50_34865.
* OPC6-CoA <=> trans-2-Enoyl-OPC6-CoA. OPC6-CoA + FAD <=> trans-2-Enoyl-OPC6-CoA + FADH2 (R07892, EC 1.3.3.6). Catalysed by acyl-CoA oxidase: FND50_28455.
* 3-Oxo-OPC6-CoA <=> OPC4-CoA. OPC4-CoA + Acetyl-CoA <=> CoA + 3-Oxo-OPC6-CoA (R07895, EC 2.3.1.16). Catalysed by acetyl-CoA acyltransferase: FND50_02010, FND50_05130, FND50_05495, FND50_06240, FND50_08065, FND50_10045, FND50_11390, FND50_16495, FND50_20600, FND50_29665, FND50_32355, FND50_34410, FND50_34865.
* OPC4-CoA <=> trans-2-Enoyl-OPC4-CoA. OPC4-CoA + FAD <=> trans-2-Enoyl-OPC4-CoA + FADH2 (R07896, EC 1.3.3.6). Catalysed by acyl-CoA oxidase: FND50_28455.
* 3-Oxo-OPC4-CoA <=> (+)-7-Isojasmonic acid CoA. (+)-7-Isojasmonic acid CoA + Acetyl-CoA <=> CoA + 3-Oxo-OPC4-CoA (R07899, EC 2.3.1.16). Catalysed by acetyl-CoA acyltransferase: FND50_02010, FND50_05130, FND50_05495, FND50_06240, FND50_08065, FND50_10045, FND50_11390, FND50_16495, FND50_20600, FND50_29665, FND50_32355, FND50_34410, FND50_34865.
* Acetoacetyl-CoA <=> (R)-3-Hydroxybutanoyl-CoA. (R)-3-Hydroxybutanoyl-CoA + NADP+ <=> Acetoacetyl-CoA + NADPH + H+ (R01977, EC 1.1.1.36). Catalysed by acetoacetyl-CoA reductase: FND50_05645.
* (2S)-Ethylmalonyl-CoA <=> (2R)-Ethylmalonyl-CoA (R09979, EC 5.1.99.1). Catalysed by methylmalonyl-CoA/ethylmalonyl-CoA epimerase: mce.
* 2-Oxoglutarate <=> L-Glutamate. L-Glutamate + NADP+ + H2O <=> 2-Oxoglutarate + Ammonia + NADPH + H+ (R00248, EC 1.4.1.13, 1.4.1.3, 1.4.1.4). Catalysed by glutamate dehydrogenase (NAD(P)+): FND50_17545, FND50_20295; glutamate dehydrogenase (NADP+): FND50_25320; glutamate synthase (NADPH) large chain: gltB (FND50_00940), gltB (FND50_23015), FND50_27145; glutamate synthase (NADPH) small chain: FND50_00945, FND50_23010.
* D-Erythrose 4-phosphate + Glycerone phosphate <=> Sedoheptulose 1,7-bisphosphate. Sedoheptulose 1,7-bisphosphate <=> Glycerone phosphate + D-Erythrose 4-phosphate (R01829, EC 4.1.2.13). Catalysed by fructose-bisphosphate aldolase, class II: fbaA.
* S-Adenosylmethioninamine <=> 5'-Methylthioadenosine. S-Adenosylmethioninamine + Putrescine <=> 5'-Methylthioadenosine + Spermidine (R01920, EC 2.5.1.16). Catalysed by spermidine synthase: FND50_29760.
* 5'-Methylthioadenosine <=> 5-Methylthio-D-ribose. 5'-Methylthioadenosine + H2O <=> Adenine + 5-Methylthio-D-ribose (R01401, EC 3.2.2.9). Catalysed by adenosylhomocysteine nucleosidase: FND50_14710.
* 5'-Methylthioadenosine <=> S-Methyl-5-thio-D-ribose 1-phosphate. 5'-Methylthioadenosine + Orthophosphate <=> Adenine + S-Methyl-5-thio-D-ribose 1-phosphate (R01402, EC 2.4.2.28). Catalysed by 5'-methylthioadenosine phosphorylase: FND50_03530, FND50_31240; purine-nucleoside/S-methyl-5'-thioadenosine phosphorylase / adenosine deaminase: pgeF.
* Cobalt-sirohydrochlorin <=> Cobalt-factor III. Cobalt-sirohydrochlorin + S-Adenosyl-L-methionine <=> Cobalt-factor III + S-Adenosyl-L-homocysteine (R05808, EC 2.1.1.151). Catalysed by precorrin-2 C20-methyltransferase / precorrin-3B C17-methyltransferase: FND50_19565.
* Cobalt-precorrin 4 <=> Cobalt-precorrin 5A. Cobalt-precorrin 4 + S-Adenosyl-L-methionine <=> Cobalt-precorrin 5A + S-Adenosyl-L-homocysteine (R05810, EC 2.1.1.271). Catalysed by precorrin-4/cobalt-precorrin-4 C11-methyltransferase: cobM.
* Cobalt-precorrin 6 <=> Cobalt-dihydro-precorrin 6. Cobalt-precorrin 6 + NADH + H+ <=> Cobalt-dihydro-precorrin 6 + NAD+ (R05812, EC 1.3.1.106). Catalysed by precorrin-6A/cobalt-precorrin-6A reductase: FND50_22095.
* Cobalt-dihydro-precorrin 6 <=> Cobalt-precorrin 7. Cobalt-dihydro-precorrin 6 + S-Adenosyl-L-methionine <=> Cobalt-precorrin 7 + S-Adenosyl-L-homocysteine + CO2 (R07774, EC 2.1.1.196). Catalysed by precorrin-6B C5,15-methyltransferase / cobalt-precorrin-6B C5,C15-methyltransferase: cbiE.
* Cobalt-precorrin 7 <=> Cobalt-precorrin 8. Cobalt-precorrin 7 + S-Adenosyl-L-methionine <=> Cobalt-precorrin 8 + S-Adenosyl-L-homocysteine (R07775, EC 2.1.1.289). Catalysed by precorrin-6B C5,15-methyltransferase / cobalt-precorrin-6B C5,C15-methyltransferase: cbiE.
* Cobalt-precorrin 8 <=> Cobyrinate (R05814, EC 5.4.99.60). Catalysed by precorrin-8X/cobalt-precorrin-8 methylmutase: FND50_19560.
* Cobyrinate <=> Cob(II)yrinate a,c diamide. Cobyrinate + 2 L-Glutamine + 2 ATP + 2 H2O <=> Cob(II)yrinate a,c diamide + 2 L-Glutamate + 2 ADP + 2 Orthophosphate (R05815, EC 6.3.5.11). Catalysed by cobyrinic acid a,c-diamide synthase: FND50_15540.
* Dolichyl phosphate D-mannose + [Protein]-L-serine <=> (Man)1 (Ser/Thr)1. Dolichyl phosphate D-mannose + [Protein]-L-serine <=> Dolichyl phosphate + G13027 (R07620, EC 2.4.1.109). Catalysed by dolichyl-phosphate-mannose-protein mannosyltransferase: FND50_10650.
* L-2-Aminoadipate 6-semialdehyde <=> L-2-Aminoadipate (R13037). Catalysed by L-aminoadipate-semialdehyde dehydrogenase: FND50_13920.
* L-2-Aminoadipate <=> 2-Oxoadipate. L-2-Aminoadipate + 2-Oxoglutarate <=> 2-Oxoadipate + L-Glutamate (R01939, EC 2.6.1.39). Catalysed by 2-aminoadipate transaminase: FND50_13860.
* Hydroxypyruvate <=> D-Glycerate. D-Glycerate + NAD+ <=> Hydroxypyruvate + NADH + H+ (R01388, EC 1.1.1.26). Catalysed by glyoxylate reductase: FND50_07355.
* D-Glycerate <=> 2-Phospho-D-glycerate. D-Glycerate + ATP <=> 2-Phospho-D-glycerate + ADP (R08572, EC 2.7.1.165). Catalysed by glycerate 2-kinase: FND50_07350, FND50_23680, FND50_30275, FND50_31215.
* UDP-N-acetyl-alpha-D-glucosamine <=> UDP-3-O-(3-hydroxytetradecanoyl)-N-acetylglucosamine. (3R)-3-Hydroxytetradecanoyl-[acyl-carrier protein] + UDP-N-acetyl-alpha-D-glucosamine <=> Acyl-carrier protein + UDP-3-O-(3-hydroxytetradecanoyl)-N-acetylglucosamine (R04567, EC 2.3.1.129). Catalysed by UDP-N-acetylglucosamine acyltransferase: FND50_02740.
* 2-Phosphoglycolate <=> Glycolate. 2-Phosphoglycolate + H2O <=> Glycolate + Orthophosphate (R01334, EC 3.1.3.18). Catalysed by phosphoglycolate phosphatase: FND50_23900.
* Glycolate + Oxygen <=> Glyoxylate + Hydrogen peroxide (R00475, EC 1.1.3.15). Catalysed by glycolate dehydrogenase FAD-linked subunit: FND50_20530, FND50_26275, FND50_35210.
* Glyoxylate + L-Glutamate <=> 2-Oxoglutarate + Glycine. Glycine + 2-Oxoglutarate <=> Glyoxylate + L-Glutamate (R00372, EC 2.6.1.-). Catalysed by 2-aminoadipate transaminase: FND50_13860.
* Glyoxylate <=> Glycine. L-Alanine + Glyoxylate <=> Pyruvate + Glycine (R00369, EC 2.6.1.-). Catalysed by 2-aminoadipate transaminase: FND50_13860.
* 3-Ketoglutaryl-[acp] methyl ester <=> 3-Hydroxyglutaryl-[acp] methyl ester. 3-Ketoglutaryl-[acp] methyl ester + NADPH + H+ <=> 3-Hydroxyglutaryl-[acp] methyl ester + NADP+ (R10116, EC 1.1.1.100). Catalysed by 3-oxoacyl-[acyl-carrier protein] reductase: FND50_05490, FND50_07260, FND50_08730, FND50_21120, FND50_21155, FND50_25825, FND50_26415, FND50_29895, FND50_31855, FND50_32425, fabG.
* 3-Ketopimeloyl-[acp] methyl ester <=> 3-Hydroxypimeloyl-[acp] methyl ester. 3-Ketopimeloyl-[acp] methyl ester + NADPH + H+ <=> 3-Hydroxypimeloyl-[acp] methyl ester + NADP+ (R10120, EC 1.1.1.100). Catalysed by 3-oxoacyl-[acyl-carrier protein] reductase: FND50_05490, FND50_07260, FND50_08730, FND50_21120, FND50_21155, FND50_25825, FND50_26415, FND50_29895, FND50_31855, FND50_32425, fabG.
* 2-Polyprenyl-6-hydroxyphenol <=> 2-Polyprenyl-6-methoxyphenol. 2-Polyprenyl-6-hydroxyphenol + S-Adenosyl-L-methionine <=> 2-Polyprenyl-6-methoxyphenol + S-Adenosyl-L-homocysteine (R08769, EC 2.1.1.222). Catalysed by 2-polyprenyl-6-hydroxyphenyl methylase / 3-demethylubiquinone-9 3-methyltransferase: ubiG (FND50_08255).
* 2-Methoxy-6-all-trans-polyprenyl-1,4-benzoquinol <=> 5-Methoxy-2-methyl-3-(all-trans-polyprenyl)benzene-1,4-diol. S-Adenosyl-L-methionine + 2-Methoxy-6-all-trans-polyprenyl-1,4-benzoquinol <=> S-Adenosyl-L-homocysteine + 5-Methoxy-2-methyl-3-(all-trans-polyprenyl)benzene-1,4-diol (R09737, EC 2.1.1.201). Catalysed by demethylmenaquinone methyltransferase / 2-methoxy-6-polyprenyl-1,4-benzoquinol methylase: FND50_28125.
* 3-Demethylubiquinol <=> Ubiquinol. S-Adenosyl-L-methionine + 3-Demethylubiquinol <=> S-Adenosyl-L-homocysteine + Ubiquinol (R12657, EC 2.1.1.64). Catalysed by 2-polyprenyl-6-hydroxyphenyl methylase / 3-demethylubiquinone-9 3-methyltransferase: ubiG.
* UDP-glucose <=> UDP-glucuronate. UDP-glucose + H2O + 2 NAD+ <=> UDP-glucuronate + 2 NADH + 2 H+ (R00286, EC 1.1.1.22). Catalysed by UDPglucose 6-dehydrogenase: FND50_09580.
* Xylitol <=> D-Xylulose. Xylitol + NAD+ <=> D-Xylulose + NADH + H+ (R01896, EC 1.1.1.14). Catalysed by L-iditol 2-dehydrogenase: FND50_31670.
* D-Xylulose <=> D-Xylulose 5-phosphate. ATP + D-Xylulose <=> ADP + D-Xylulose 5-phosphate (R01639, EC 2.7.1.17). Catalysed by xylulokinase: xylB (FND50_31685).
* L-Galactose <=> L-Galactono-1,4-lactone. L-Galactose + NAD+ <=> L-Galactono-1,4-lactone + NADH + H+ (R07675, EC 1.1.1.122). Catalysed by D-threo-aldose 1-dehydrogenase: FND50_30230.
* Pyruvate <=> L-Alanine. L-Alanine + 2-Oxoglutarate <=> Pyruvate + L-Glutamate (R00258, EC 2.6.1.2). Catalysed by alanine-synthesizing transaminase: FND50_09625.
* (6Z,9Z,12Z,15Z,18Z,21Z)-Tetracosahexaenoyl-CoA => (2E,6Z,9Z,12Z,15Z,18Z,21Z)-Tetracosaheptaenoyl-CoA. (6Z,9Z,12Z,15Z,18Z,21Z)-Tetracosahexaenoyl-CoA + Oxygen <=> (2E,6Z,9Z,12Z,15Z,18Z,21Z)-Tetracosaheptaenoyl-CoA + Hydrogen peroxide (R07934, EC 1.3.3.6). Catalysed by acyl-CoA oxidase: FND50_28455.
* (6Z,9Z,12Z,15Z,18Z)-Tetracosapentaenoyl-CoA => (2E,6Z,9Z,12Z,15Z,18Z)-Tetracosahexaenoyl-CoA. (6Z,9Z,12Z,15Z,18Z)-Tetracosapentaenoyl-CoA + Oxygen <=> (2E,6Z,9Z,12Z,15Z,18Z)-Tetracosahexaenoyl-CoA + Hydrogen peroxide (R07950, EC 1.3.3.6). Catalysed by acyl-CoA oxidase: FND50_28455.
* Anthraniloyl-CoA <=> 2-Methylquinolin-4-ol. Anthraniloyl-CoA + 2 Malonyl-CoA <=> 2-Methylquinolin-4-ol + 3 CO2 + 3 CoA (R12049, EC 2.3.1.-). Catalysed by acyl carrier protein: FND50_18805, FND50_23990.
* Indoleglycerol phosphate <=> Indole. Indoleglycerol phosphate <=> Indole + D-Glyceraldehyde 3-phosphate (R02340, EC 4.2.1.20). Catalysed by tryptophan synthase alpha chain: FND50_23030; tryptophan synthase beta chain: trpB; tryptophan synthase beta chain: FND50_04835.
* Acetate <=> Acetyl-CoA. ATP + Acetate + CoA <=> AMP + Diphosphate + Acetyl-CoA (R00235, EC 6.2.1.1). Catalysed by acetyl-CoA synthetase: acs (FND50_03885), FND50_05470, FND50_15440, acsA (FND50_18825), FND50_26405, FND50_32690.
* 5,10-Methylenetetrahydrofolate <=> 5-Methyltetrahydrofolate. 5-Methyltetrahydrofolate + NAD+ <=> 5,10-Methylenetetrahydrofolate + NADH + H+ (R07168, EC 1.5.1.54). Catalysed by methylenetetrahydrofolate reductase (NADH): metF (FND50_23500).
* 2-Oxo-3-hydroxy-4-phosphobutanoate <=> O-Phospho-4-hydroxy-L-threonine. O-Phospho-4-hydroxy-L-threonine + 2-Oxoglutarate <=> 2-Oxo-3-hydroxy-4-phosphobutanoate + L-Glutamate (R05085, EC 2.6.1.52). Catalysed by phosphoserine aminotransferase: FND50_07725.
* Pyridoxine phosphate <=> Pyridoxal phosphate. Pyridoxine phosphate + Oxygen <=> Hydrogen peroxide + Pyridoxal phosphate (R00278, EC 1.4.3.5). Catalysed by pyridoxamine 5'-phosphate oxidase: pdxH (FND50_07735), FND50_10795.
* L-4-Hydroxyphenylglycine + L-Arginine + L-Serine <=> Nocardicin G. 5 ATP + 3 L-4-Hydroxyphenylglycine + L-Arginine + L-Serine + H2O <=> 5 AMP + 5 Diphosphate + Nocardicin G + L-4-Hydroxyphenylglycyl-L-arginine (R10880). Catalysed by MbtH protein: FND50_06430.
* Nocardicin C <=> Nocardicin A. Nocardicin C + 4 Reduced ferredoxin + 4 H+ + 2 Oxygen <=> Nocardicin A + 4 Oxidized ferredoxin + 3 H2O (R10882, EC 1.14.15.43). Catalysed by nocardicin C N-oxygenase: FND50_30435.
* Thiamin monophosphate <=> Thiamine. Thiamin monophosphate + H2O <=> Thiamine + Orthophosphate (R02135, EC 3.1.3.100). Catalysed by ribosome biogenesis GTPase / thiamine phosphate phosphatase: rsgA (FND50_02795), rsgA (FND50_14230).
* 2-trans,6-trans-Farnesal <=> Farnesoic acid. 2-trans,6-trans-Farnesal + NAD+ + H2O <=> Farnesoic acid + NADH + H+ (R08146, EC 1.2.1.3). Catalysed by aldehyde dehydrogenase (NAD+): FND50_06165, FND50_08645, FND50_17015, FND50_21585, FND50_32705, FND50_33410, FND50_33505, FND50_33510, FND50_33610.
* 3-Ureidopropionate <=> beta-Alanine. 3-Ureidopropionate + H2O <=> beta-Alanine + CO2 + Ammonia (R00905, EC 3.5.1.6). Catalysed by beta-ureidopropionase / N-carbamoyl-L-amino-acid hydrolase: FND50_31710.
* (R)-3-Ureidoisobutyrate <=> (R)-3-Amino-2-methylpropanoate. (R)-3-Ureidoisobutyrate + H2O <=> (R)-3-Amino-2-methylpropanoate + CO2 + Ammonia (R04666, EC 3.5.1.6). Catalysed by beta-ureidopropionase / N-carbamoyl-L-amino-acid hydrolase: FND50_31710.
* Maleic acid <=> Fumarate (R01087, EC 5.2.1.1). Catalysed by maleate isomerase: FND50_05015, FND50_20630.
* L-Threonine <=> 2-Oxobutanoate. L-Threonine <=> 2-Oxobutanoate + Ammonia (R00996, EC 4.3.1.19). Catalysed by threonine dehydratase: FND50_11550, ilvA, FND50_27890.
* S-Adenosyl-L-homocysteine <=> S-Ribosyl-L-homocysteine. S-Adenosyl-L-homocysteine + H2O <=> S-Ribosyl-L-homocysteine + Adenine (R00194, EC 3.2.2.9). Catalysed by adenosylhomocysteine nucleosidase: FND50_14710.
* L-Cystathionine <=> L-Cysteine. L-Cystathionine + H2O <=> L-Cysteine + Ammonia + 2-Oxobutanoate (R01001, EC 4.4.1.1). Catalysed by cystathionine gamma-lyase: FND50_15065.
* (2R)-3-Sulfolactate <=> 3-Sulfopyruvate. (2R)-3-Sulfolactate + NAD+ <=> 3-Sulfopyruvate + NADH + H+ (R07136, EC 1.1.1.37). Catalysed by malate dehydrogenase: FND50_13750.
* Sedoheptulose 7-phosphate <=> D-glycero-beta-D-manno-Heptose 7-phosphate (R05645, EC 5.3.1.28). Catalysed by D-sedoheptulose 7-phosphate isomerase: FND50_05935.
* Propanoyl-CoA <=> Propenoyl-CoA. Propanoyl-CoA + Oxygen <=> Propenoyl-CoA + Hydrogen peroxide (R12356, EC 1.3.3.6). Catalysed by acyl-CoA oxidase: FND50_28455.
* 3-Oxopropanoate <=> Acetyl-CoA. 3-Oxopropanoate + CoA + NAD+ <=> Acetyl-CoA + CO2 + NADH + H+ (R00705, EC 1.2.1.18, 1.2.1.27). Catalysed by malonate-semialdehyde dehydrogenase (acetylating) / methylmalonate-semialdehyde dehydrogenase: FND50_04590, FND50_04955, FND50_24760, FND50_26045, FND50_32360.
* 3-Oxopropanoate <=> Acetyl-CoA. 3-Oxopropanoate + CoA + NADP+ <=> Acetyl-CoA + CO2 + NADPH + H+ (R00706, EC 1.2.1.18). Catalysed by malonate-semialdehyde dehydrogenase (acetylating) / methylmalonate-semialdehyde dehydrogenase: FND50_04590, FND50_04955, FND50_24760, FND50_26045, FND50_32360.
* O-Phospho-L-homoserine <=> L-Threonine. O-Phospho-L-homoserine + H2O <=> L-Threonine + Orthophosphate (R01466, EC 4.2.3.1). Catalysed by threonine synthase: FND50_25750.
* Palmitoyl-CoA <=> 3-Dehydrosphinganine. Palmitoyl-CoA + L-Serine <=> 3-Dehydrosphinganine + CoA + CO2 (R01281, EC 2.3.1.50). Catalysed by serine palmitoyltransferase: FND50_31100.
* N-Acylsphingosine <=> Sphingosine. N-Acylsphingosine + H2O <=> Fatty acid + Sphingosine (R01494, EC 3.5.1.23). Catalysed by neutral ceramidase: FND50_05055.
* Reduced FMN <=> FMN. Reduced FMN + NAD+ <=> FMN + NADH + H+ (R05705, EC 1.5.1.36). Catalysed by flavin reductase (NADH): hpaC (FND50_31870).
* p-Cumate <=> cis-2,3-Dihydroxy-2,3-dihydro-p-cumate. p-Cumate + Oxygen + NADH + H+ <=> cis-2,3-Dihydroxy-2,3-dihydro-p-cumate + NAD+ (R05247, EC 1.14.12.25). Catalysed by p-cumate 2,3-dioxygenase subunit alpha: FND50_05675; p-cumate 2,3-dioxygenase subunit beta: FND50_05670.
* cis-2,3-Dihydroxy-2,3-dihydro-p-cumate <=> 2,3-Dihydroxy-p-cumate. cis-2,3-Dihydroxy-2,3-dihydro-p-cumate + NAD+ <=> 2,3-Dihydroxy-p-cumate + NADH + H+ (R05240, EC 1.3.1.58). Catalysed by 2,3-dihydroxy-2,3-dihydro-p-cumate dehydrogenase: FND50_05660.
* Acetoacetate <=> (R)-3-Hydroxybutanoate. (R)-3-Hydroxybutanoate + NAD+ <=> Acetoacetate + NADH + H+ (R01361, EC 1.1.1.30). Catalysed by 3-hydroxybutyrate dehydrogenase: FND50_06710.
* Uracil <=> (Z)-3-Ureidoacrylate peracid. Uracil + Reduced FMN + Oxygen <=> (Z)-3-Ureidoacrylate peracid + FMN (R09936, EC 1.14.99.46). Catalysed by pyrimidine oxygenase: FND50_32320; flavin reductase: FND50_27055.
* (Z)-3-Ureidoacrylate peracid <=> (Z)-3-Peroxyaminoacrylate. (Z)-3-Ureidoacrylate peracid + H2O <=> (Z)-3-Peroxyaminoacrylate + Carbamate (R09947, EC 3.5.1.110). Catalysed by ureidoacrylate peracid hydrolase: FND50_35155.
* 3-Aminopropanal <=> beta-Alanine. 3-Aminopropanal + NAD+ + H2O <=> beta-Alanine + NADH + H+ (R00904, EC 1.2.1.3, 1.2.1.5). Catalysed by aldehyde dehydrogenase (NAD+): FND50_06165, FND50_08645, FND50_17015, FND50_21585, FND50_32705, FND50_33410, FND50_33505, FND50_33510, FND50_33610; aldehyde dehydrogenase (NAD(P)+): FND50_26935.
* 8-Amino-7-(carboxyamino)nonanoate <=> Dethiobiotin. 8-Amino-7-(carboxyamino)nonanoate + ATP <=> Dethiobiotin + ADP + Orthophosphate (R12934, EC 6.3.3.3). Catalysed by dethiobiotin synthetase: bioD.
* D-Glucose 1-phosphate <=> CDP-glucose. CTP + D-Glucose 1-phosphate <=> Diphosphate + CDP-glucose (R00956, EC 2.7.7.33). Catalysed by glucose-1-phosphate cytidylyltransferase: FND50_11035.
* CDP-4-dehydro-6-deoxy-D-glucose <=> CDP-4-dehydro-3,6-dideoxy-D-glucose. CDP-4-dehydro-3,6-dideoxy-D-glucose + NAD+ + H2O <=> CDP-4-dehydro-6-deoxy-D-glucose + NADH + H+ (R03391, EC 1.17.1.1). Catalysed by CDP-4-dehydro-6-deoxyglucose reductase, E3: FND50_33170.
* CDP-4-dehydro-6-deoxy-D-glucose <=> CDP-4-dehydro-3,6-dideoxy-D-glucose. CDP-4-dehydro-3,6-dideoxy-D-glucose + NADP+ + H2O <=> CDP-4-dehydro-6-deoxy-D-glucose + NADPH + H+ (R03392, EC 1.17.1.1). Catalysed by CDP-4-dehydro-6-deoxyglucose reductase, E3: FND50_33170.
* 1D-myo-Inositol 3-phosphate <=> myo-Inositol. 1D-myo-Inositol 3-phosphate + H2O <=> myo-Inositol + Orthophosphate (R01187, EC 3.1.3.25). Catalysed by myo-inositol-1(or 4)-monophosphatase: FND50_16350, FND50_23095.
* sn-Glycerol 3-phosphate <=> 1-Acyl-sn-glycerol 3-phosphate. sn-Glycerol 3-phosphate + Acyl-CoA <=> 1-Acyl-sn-glycerol 3-phosphate + CoA (R00851, EC 2.3.1.15). Catalysed by glycerol-3-phosphate O-acyltransferase: FND50_10590.
* 1-Acyl-sn-glycerol 3-phosphate <=> Phosphatidate. Phosphatidate + CoA <=> 1-Acyl-sn-glycerol 3-phosphate + Acyl-CoA (R02241, EC 2.3.1.51). Catalysed by 1-acyl-sn-glycerol-3-phosphate acyltransferase: FND50_03140, FND50_23550.
* 1,2-Diacyl-sn-glycerol <=> Triacylglycerol. Triacylglycerol + CoA <=> 1,2-Diacyl-sn-glycerol + Acyl-CoA (R02251, EC 2.3.1.20). Catalysed by wax synthase / diacylglycerol O-acyltransferase: FND50_09305, FND50_10595, FND50_14205, FND50_16505, FND50_16880, FND50_18595, FND50_18600, FND50_18680, FND50_18930, FND50_19135, FND50_20820, FND50_20950, FND50_21945, FND50_26335, FND50_32455; diacylglycerol O-acyltransferase / trehalose O-mycolyltransferase / mycolyltransferase Ag85: FND50_02575, FND50_02580, FND50_07550.
* 2,5-Dioxopentanoate <=> 2-Oxoglutarate. 2,5-Dioxopentanoate + NADP+ + H2O <=> 2-Oxoglutarate + NADPH + H+ (R00264, EC 1.2.1.26, 1.2.1.3). Catalysed by aldehyde dehydrogenase (NAD+): FND50_06165, FND50_08645, FND50_17015, FND50_21585, FND50_32705, FND50_33410, FND50_33505, FND50_33510, FND50_33610; 2,5-dioxopentanoate dehydrogenase: FND50_01270.
* Sedoheptulose 7-phosphate <=> D-glycero-alpha-D-manno-Heptose 7-phosphate (R09769, EC 5.3.1.28). Catalysed by D-sedoheptulose 7-phosphate isomerase: FND50_05935.

This pathway is Metabolic pathways - Rhodococcus sp. WB9.
KEGG pathway rhwb01100
